blankName (SysBioChalmers/Yarrowia_Multifactor): Transport, ER membrane to lipid particle
Organism: Yarrowia lipolytica CLIB122
48 reactions.

reaction | equation | compartment | EC | gene rule | PMID
laurate transport, ER membrane-lipid particle | laurate [endoplasmic reticulum membrane] → laurate [lipid particle] | several | - | - | -
laurate transport, ER membrane-lipid particle (reversible) | laurate [lipid particle] → laurate [endoplasmic reticulum membrane] | several | - | - | -
myristate transport, ER membrane-lipid particle | myristate [endoplasmic reticulum membrane] → myristate [lipid particle] | several | - | - | -
myristate transport, ER membrane-lipid particle (reversible) | myristate [lipid particle] → myristate [endoplasmic reticulum membrane] | several | - | - | -
lignoceric acid transport, ER membrane-lipid particle | lignoceric acid [endoplasmic reticulum membrane] → lignoceric acid [lipid particle] | several | - | - | -
lignoceric acid transport, ER membrane-lipid particle (reversible) | lignoceric acid [lipid particle] → lignoceric acid [endoplasmic reticulum membrane] | several | - | - | -
cerotic acid transport, ER membrane-lipid particle | cerotic acid [endoplasmic reticulum membrane] → cerotic acid [lipid particle] | several | - | - | -
cerotic acid transport, ER membrane-lipid particle (reversible) | cerotic acid [lipid particle] → cerotic acid [endoplasmic reticulum membrane] | several | - | - | -
TAG transport, ER membrane-lipid particle | triglyceride [endoplasmic reticulum membrane] → triglyceride [lipid particle] | several | - | - | -
TAG transport, ER membrane-lipid particle (reversible) | triglyceride [lipid particle] → triglyceride [endoplasmic reticulum membrane] | several | - | - | -
episterol transport, ER membrane-lipid particle | episterol [endoplasmic reticulum membrane] → episterol [lipid particle] | several | - | - | -
episterol transport, ER membrane-lipid particle (reversible) | episterol [lipid particle] → episterol [endoplasmic reticulum membrane] | several | - | - | -
fecosterol transport, ER membrane-lipid particle | fecosterol [endoplasmic reticulum membrane] → fecosterol [lipid particle] | several | - | - | -
fecosterol transport, ER membrane-lipid particle (reversible) | fecosterol [lipid particle] → fecosterol [endoplasmic reticulum membrane] | several | - | - | -
lanosterol transport, ER membrane-lipid particle | lanosterol [endoplasmic reticulum membrane] → lanosterol [lipid particle] | several | - | - | -
lanosterol transport, ER membrane-lipid particle (reversible) | lanosterol [lipid particle] → lanosterol [endoplasmic reticulum membrane] | several | - | - | -
zymosterol transport, ER membrane-lipid particle | zymosterol [endoplasmic reticulum membrane] → zymosterol [lipid particle] | several | - | - | -
zymosterol transport, ER membrane-lipid particle (reversible) | zymosterol [lipid particle] → zymosterol [endoplasmic reticulum membrane] | several | - | - | -
ergosteryl palmitoleate transport, ER membrane-lipid particle | ergosteryl palmitoleate [endoplasmic reticulum membrane] → ergosteryl palmitoleate [lipid particle] | several | - | - | -
ergosteryl palmitoleate transport, ER membrane-lipid particle (reversible) | ergosteryl palmitoleate [lipid particle] → ergosteryl palmitoleate [endoplasmic reticulum membrane] | several | - | - | -
ergosteryl oleate transport, ER membrane-lipid particle | ergosteryl oleate [endoplasmic reticulum membrane] → ergosteryl oleate [lipid particle] | several | - | - | -
ergosteryl oleate transport, ER membrane-lipid particle (reversible) | ergosteryl oleate [lipid particle] → ergosteryl oleate [endoplasmic reticulum membrane] | several | - | - | -
episteryl palmitoleate transport, ER membrane-lipid particle | episteryl palmitoleate [endoplasmic reticulum membrane] → episteryl palmitoleate [lipid particle] | several | - | - | -
episteryl palmitoleate transport, ER membrane-lipid particle (reversible) | episteryl palmitoleate [lipid particle] → episteryl palmitoleate [endoplasmic reticulum membrane] | several | - | - | -
episteryl oleate transport, ER membrane-lipid particle | episteryl oleate [endoplasmic reticulum membrane] → episteryl oleate [lipid particle] | several | - | - | -
episteryl oleate transport, ER membrane-lipid particle (reversible) | episteryl oleate [lipid particle] → episteryl oleate [endoplasmic reticulum membrane] | several | - | - | -
fecosteryl palmitoleate transport, ER membrane-lipid particle | fecosteryl palmitoleate [endoplasmic reticulum membrane] → fecosteryl palmitoleate [lipid particle] | several | - | - | -
fecosteryl palmitoleate transport, ER membrane-lipid particle (reversible) | fecosteryl palmitoleate [lipid particle] → fecosteryl palmitoleate [endoplasmic reticulum membrane] | several | - | - | -
fecosteryl oleate transport, ER membrane-lipid particle | fecosteryl oleate [endoplasmic reticulum membrane] → fecosteryl oleate [lipid particle] | several | - | - | -
fecosteryl oleate transport, ER membrane-lipid particle (reversible) | fecosteryl oleate [lipid particle] → fecosteryl oleate [endoplasmic reticulum membrane] | several | - | - | -
lanosteryl palmitoleate transport, ER membrane-lipid particle | lanosteryl palmitoleate [endoplasmic reticulum membrane] → lanosteryl palmitoleate [lipid particle] | several | - | - | -
lanosteryl palmitoleate transport, ER membrane-lipid particle (reversible) | lanosteryl palmitoleate [lipid particle] → lanosteryl palmitoleate [endoplasmic reticulum membrane] | several | - | - | -
lanosteryl oleate transport, ER membrane-lipid particle | lanosteryl oleate [endoplasmic reticulum membrane] → lanosteryl oleate [lipid particle] | several | - | - | -
lanosteryl oleate transport, ER membrane-lipid particle (reversible) | lanosteryl oleate [lipid particle] → lanosteryl oleate [endoplasmic reticulum membrane] | several | - | - | -
zymosteryl palmitoleate transport, ER membrane-lipid particle | zymosteryl palmitoleate [endoplasmic reticulum membrane] → zymosteryl palmitoleate [lipid particle] | several | - | - | -
zymosteryl palmitoleate transport, ER membrane-lipid particle (reversible) | zymosteryl palmitoleate [lipid particle] → zymosteryl palmitoleate [endoplasmic reticulum membrane] | several | - | - | -
zymosteryl oleate transport, ER membrane-lipid particle | zymosteryl oleate [endoplasmic reticulum membrane] → zymosteryl oleate [lipid particle] | several | - | - | -
zymosteryl oleate transport, ER membrane-lipid particle (reversible) | zymosteryl oleate [lipid particle] → zymosteryl oleate [endoplasmic reticulum membrane] | several | - | - | -
phosphatidylcholine transport, ER membrane-lipid particle | phosphatidylcholine [endoplasmic reticulum membrane] → phosphatidylcholine [lipid particle] | several | - | - | -
phosphatidylcholine transport, ER membrane-lipid particle (reversible) | phosphatidylcholine [lipid particle] → phosphatidylcholine [endoplasmic reticulum membrane] | several | - | - | -
phosphatidylethanolamine transport, ER membrane-lipid particle | phosphatidylethanolamine [endoplasmic reticulum membrane] → phosphatidylethanolamine [lipid particle] | several | - | - | -
phosphatidylethanolamine transport, ER membrane-lipid particle (reversible) | phosphatidylethanolamine [lipid particle] → phosphatidylethanolamine [endoplasmic reticulum membrane] | several | - | - | -
1-acylglycerophosphocholine transport, ER membrane-lipid particle | 1-acylglycerophosphocholine [endoplasmic reticulum membrane] → 1-acylglycerophosphocholine [lipid particle] | several | - | - | -
1-acylglycerophosphocholine transport, ER membrane-lipid particle (reversible) | 1-acylglycerophosphocholine [lipid particle] → 1-acylglycerophosphocholine [endoplasmic reticulum membrane] | several | - | - | -
1-acylglycerophosphoethanolamine transport, ER membrane-lipid particle | 1-acylglycerophosphoethanolamine [endoplasmic reticulum membrane] → 1-acylglycerophosphoethanolamine [lipid particle] | several | - | - | -
1-acylglycerophosphoethanolamine transport, ER membrane-lipid particle (reversible) | 1-acylglycerophosphoethanolamine [lipid particle] → 1-acylglycerophosphoethanolamine [endoplasmic reticulum membrane] | several | - | - | -
phosphatidate transport, lipid particle-ER membrane | phosphatidate [lipid particle] → phosphatidate [endoplasmic reticulum membrane] | several | - | - | -
phosphatidate transport, lipid particle-ER membrane (reversible) | phosphatidate [endoplasmic reticulum membrane] → phosphatidate [lipid particle] | several | - | - | -